glutathione-peroxide redox reactions in an organism or community that the file does not name
Subsystem of Andres (Talon-Jost/SynCom), a genome-scale metabolic model of an organism or community that the file does not name. It holds 5 reactions and 2 genes.

reaction | equation | compartment | EC | gene rule | PMID
rxn00070_c0: glutathione:NAD+ oxidoreductase | NAD + 2 GSH ⇌ H+ + NADH + Oxidized glutathione | cytosol | 1.8.1.7, 1.6.4.2 | gnl_DSMZ_unitig_0_quiver_consensus_3957172_3955823 | -
rxn00086_c0: glutathione:NADP+ oxidoreductase | 2 GSH + NADP ⇌ H+ + Oxidized glutathione + NADPH | cytosol | 1.8.1.7, 1.6.4.2 | gnl_DSMZ_unitig_0_quiver_consensus_3957172_3955823 | -
rxn00205_c0: Glutathione:hydrogen-peroxide oxidoreductase | H2O2 + 2 GSH → 2 H2O + Oxidized glutathione | cytosol | 1.11.1.9 | gnl_DSMZ_unitig_0_quiver_consensus_4899159_4898716 | -
rxn04840_c0: Glutathione: 5-HPETE oxidoreductase | 2 GSH + 5(S)-HPETE → H2O + Oxidized glutathione + 5-HETE | cytosol | 1.11.1.9 | gnl_DSMZ_unitig_0_quiver_consensus_4899159_4898716 | -
rxn04841_c0: Glutathione: 15-HPETE oxidoreductase | 2 GSH + 15(S)-HPETE → H2O + Oxidized glutathione + 15(S)-HETE | cytosol | 1.11.1.9 | gnl_DSMZ_unitig_0_quiver_consensus_4899159_4898716 | -

Genes: gnl_DSMZ_unitig_0_quiver_consensus_3957172_3955823, gnl_DSMZ_unitig_0_quiver_consensus_4899159_4898716